One subsystem of modelS (sulheim/iKS1317), a genome-scale metabolic model of Streptomyces coelicolor A3(2): 6 reactions and 4 genes.
The model file names no subsystems; reactions are grouped by the subsystem or pathway that their identifiers have in BiGG, VMH, KEGG or MetaCyc, so a group may be only a fragment of its pathway.

1. Deaminido NAD diphosphatase, EC 3.6.1.9
   Deamino-NAD+ + H2O => AMP + 2 H+ + Nicotinate D-ribonucleotide  (cytoplasm)
   Genes: 2SC3B6.10 [SCO5186]

2. NAD synthase (glutamine-hydrolysing), EC 6.3.5.1
   ATP + Deamino-NAD+ + L-Glutamine + H2O => AMP + L-Glutamate + H+ + NAD+ + Diphosphate  (cytoplasm)
   Genes: SCO2238

3. Purine-nucleoside phosphorylase, EC 2.4.2.1
   H+ + Nicotinate + alpha-D-Ribose 1-phosphate => nicotinate nucleoside + Phosphate  (cytoplasm)
   Genes: SCK13.09c [SCO4917]

4. Nicotinate D-ribonucleotide phosphohydrolase, EC 3.1.3.5
   nicotinate nucleoside + Phosphate => H2O + Nicotinate D-ribonucleotide  (cytoplasm)
   Genes: SCD84.19 [SCO4152]

5. Purine-nucleoside phosphorylase, EC 2.4.2.1
   H+ + Nicotinamide + alpha-D-Ribose 1-phosphate <=> Phosphate + N-Ribosylnicotinamide  (cytoplasm)
   Genes: SCK13.09c [SCO4917]

6. Adenosine kinase, EC 3.1.3.5
   Phosphate + N-Ribosylnicotinamide => H2O + NMN  (cytoplasm)
   Genes: SCD84.19 [SCO4152]

Genes: 2SC3B6.10, SCO2238, SCD84.19, SCK13.09c

Subsystem: NAD Metabolism